# Cardiolipin Biosynthesis CL(8:0/10:0/a-15:0/23:0) (SMP0304494)

Organism: Mus musculus
Category: Metabolite Pathway / Metabolic

## Summary
Cardiolipin (CL) is an important component of the inner mitochondrial membrane where it constitutes about 20% of the total lipid composition. It is essential for the optimal function of numerous enzymes that are involved in mitochondrial energy metabolism (Wikipedia). Cardiolipin biosynthesis occurs mainly in the mitochondria, but there also exists an alternative synthesis route for CDP-diacylglycerol that takes place in the endoplasmic reticulum. This second route may supplement this pathway. All membrane-localized enzymes are coloured dark green in the image. First, dihydroxyacetone phosphate (or glycerone phosphate) from glycolysis is used by the cytosolic enzyme glycerol-3-phosphate dehydrogenase [NAD(+)] to synthesize sn-glycerol 3-phosphate. Second, the mitochondrial outer membrane enzyme glycerol-3-phosphate acyltransferase esterifies an acyl-group to the sn-1 position of sn-glycerol 3-phosphate to form 1-acyl-sn-glycerol 3-phosphate (lysophosphatidic acid or LPA). Third, the enzyme 1-acyl-sn-glycerol-3-phosphate acyltransferase converts LPA into phosphatidic acid (PA or 1,2-diacyl-sn-glycerol 3-phosphate) by esterifying an acyl-group to the sn-2 position of the glycerol backbone. PA is then transferred to the inner mitochondrial membrane to continue cardiolipin synthesis. Fourth, magnesium-dependent phosphatidate cytidylyltransferase catalyzes the conversion of PA into CDP-diacylglycerol. Fifth, CDP-diacylglycerol--glycerol-3-phosphate 3-phosphatidyltransferase synthesizes phosphatidylglycerophosphate (PGP). Sixth, phosphatidylglycerophosphatase and protein-tyrosine phosphatase dephosphorylates PGP to form phosphatidylglycerol (PG). Last, cardiolipin synthase catalyzes the synthesis of cardiolipin by transferring a phosphatidyl group from a second CDP-diacylglycerol to PG. It requires a divalent metal cation cofactor.

## References
PMID 3027100, PMID 3755721, PMID 3015943, PMID 1721057, PMID 16682971, PMID 16141072